Path2Models BMID000000141119: Fructose and mannose metabolism
Organism: Geobacillus sp. (strain Y412MC52)
19 reactions and 21 genes.
The model assigns no subsystems; reactions are grouped by the KEGG pathway of their KEGG reaction, so a group may be only a fragment of its pathway. Arrows are two-way because the pipeline did not curate directions.

1. D-fructose-1,6-bisphosphate D-glyceraldehyde-3-phosphate-lyase (glycerone-phosphate-forming), EC 4.1.2.13
   D-fructofuranose 1,6-bisphosphate(4-) <-> D-glyceraldehyde 3-phosphate + glycerone phosphate  (intracellular)
   Genes: GYMC52_3475 or MetaCyc_GH52_3590_MONOMER

2. D-glyceraldehyde-3-phosphate aldose-ketose-isomerase, EC 5.3.1.1
   glycerone phosphate <-> D-glyceraldehyde 3-phosphate  (intracellular)
   Genes: GYMC52_3163 or MetaCyc_GH52_3276_MONOMER

3. D-Fructose 1-phosphate D-glyceraldehyde-3-phosphate-lyase, EC 4.1.2.13
   D-glyceraldehyde + glycerone phosphate <-> D-fructofuranose 1-phosphate(2-)  (intracellular)
   Genes: GYMC52_3475

4. Protein-N(pai)-phosphohistidine:sugar N(pai)-phosphotransferase, EC 2.7.1.69
   2 H(+) + Protein histidine + D-fructofuranose 1-phosphate(2-) <-> beta-D-fructofuranose + Protein N(pi)-phospho-L-histidine  (intracellular)
   Genes: GYMC52_1780

5. Protein-N(pai)-phosphohistidine:sugar N(pai)-phosphotransferase, EC 2.7.1.69
   2 H(+) + Protein histidine + D-sorbitol-6-phosphate <-> D-mannitol + Protein N(pi)-phospho-L-histidine  (intracellular)
   Genes: GYMC52_1925

6. alpha-D-Glucose aldose-ketose-isomerase, EC 5.3.1.5
   alpha-D-glucose <-> beta-D-fructofuranose  (intracellular)
   Genes: GYMC52_1818

7. ATP:D-fructose 6-phosphotransferase, EC 2.7.1.1, 2.7.1.4
   H(+) + ADP + beta-D-fructofuranose 6-phosphate(2-) <-> beta-D-fructofuranose + ATP  (intracellular)
   Genes: GYMC52_3331 or MetaCyc_GH52_1923_MONOMER

8. ATP:D-fructose 1-phosphotransferase, EC 2.7.1.3
   H(+) + ADP + D-fructofuranose 1-phosphate(2-) <-> beta-D-fructofuranose + ATP  (intracellular)
   Genes: GYMC52_1780

9. ATP:D-fructose-1-phosphate 6-phosphotransferase, EC 2.7.1.56
   H(+) + D-fructofuranose 1,6-bisphosphate(4-) + ADP <-> ATP + D-fructofuranose 1-phosphate(2-)  (intracellular)
   Genes: GYMC52_1781 or MetaCyc_GH52_1870_MONOMER

10. ATP:D-fructose-6-phosphate 1-phosphotransferase, EC 2.7.1.11
   H(+) + D-fructofuranose 1,6-bisphosphate(4-) + ADP <-> ATP + beta-D-fructofuranose 6-phosphate(2-)  (intracellular)
   Genes: GYMC52_2775 or GYMC52_3472 or MetaCyc_GH52_2869_MONOMER

11. D-Fructose-1,6-bisphosphate 1-phosphohydrolase, EC 3.1.3.11
   H2O + D-fructofuranose 1,6-bisphosphate(4-) <-> beta-D-fructofuranose 6-phosphate(2-) + phosphate  (intracellular)
   Genes: GYMC52_3472 or GYMC52_2775 or MetaCyc_GH52_3587_MONOMER

12. D-Mannitol-1-phosphate:NAD+ 5-oxidoreductase, EC 1.1.1.140, 1.1.1.17
   H(+) + NADH(2-) + beta-D-fructofuranose 6-phosphate(2-) <-> NAD(+) + D-sorbitol-6-phosphate  (intracellular)
   Genes: GYMC52_1924

13. D-mannose-6-phosphate aldose-ketose-isomerase, EC 5.3.1.8
   beta-D-fructofuranose 6-phosphate(2-) <-> D-mannopyranose 6-phosphate(2-)  (intracellular)
   Genes: GYMC52_3561 or MetaCyc_GH52_3676_MONOMER

14. D-mannose 6-phosphate 1,6-phosphomutase, EC 5.4.2.8
   alpha-D-mannose 1-phosphate(2-) <-> D-mannopyranose 6-phosphate(2-)  (intracellular)
   Genes: GYMC52_0364

15. diphosphate:D-fructose-6-phosphate 1-phosphotransferase, EC 2.7.1.90
   H(+) + D-fructofuranose 1,6-bisphosphate(4-) + phosphate <-> diphosphate(3-) + beta-D-fructofuranose 6-phosphate(2-)  (intracellular)
   Genes: GYMC52_2775 or GYMC52_3472 or MetaCyc_GH52_2869_MONOMER

16. GTP:alpha-D-mannose-1-phosphate guanylyltransferase, EC 2.7.7.13
   H(+) + GTP + alpha-D-mannose 1-phosphate(2-) <-> diphosphate(3-) + GDP-alpha-D-mannose  (intracellular)
   Genes: GYMC52_0361

17. GDP:D-mannose-1-phosphate guanylyltransferase, EC 2.7.7.22
   H(+) + GDP-alpha-D-mannose + phosphate <-> H(+) + GDP(2-) + alpha-D-mannose 1-phosphate(2-)  (intracellular)
   Genes: GYMC52_0361

18. R03234, EC 1.1.1.-
   H(+) + NADPH + L-sorbose 1-phosphate <-> D-glucitol 6-phosphate + NADP(+)  (intracellular)
   Genes: GYMC52_3029

19. R02438
   L-rhamnofuranose <-> L-rhamnopyranose  (intracellular)